Path2Models BMID000000142822: Glyoxylate and dicarboxylate metabolism
Organism: Chlamydia trachomatis serovar A (strain A2497)
8 reactions and 5 genes.
The model assigns no subsystems; reactions are grouped by the KEGG pathway of their KEGG reaction, so a group may be only a fragment of its pathway. Arrows are two-way because the pipeline did not curate directions.

reaction | equation | compartment | EC | gene rule | PMID
citrate hydro-lyase (cis-aconitate-forming) | H2O + cis-aconitate(3-) <-> citrate | intracellular | 4.2.1.3, 4.2.1.4 | - | -
acetyl-CoA:oxaloacetate C-acetyltransferase (thioester-hydrolysing) | H2O + acetyl-CoA(4-) + oxaloacetate <-> H(+) + CoA + citrate | intracellular | 2.3.3.1, 2.3.3.3, 4.1.3.7 | - | -
10-Formyltetrahydrofolate amidohydrolase | H2O + 10-formyltetrahydrofolate(2-) <-> H(+) + formate + (6S)-5,6,7,8-tetrahydrofolate | intracellular | 3.5.1.10 | - | -
5,10-Methylenetetrahydrofolate:glycine hydroxymethyltransferase | (6R)-5,10-methylenetetrahydrofolate + H2O + glycine <-> L-serine + (6S)-5,6,7,8-tetrahydrofolate | intracellular | 2.1.2.1 | CTO_0472 or MetaCyc_GJU4_458_MONOMER | -
L-Serine:glyoxylate aminotransferase | L-serine + glyoxylate <-> glycine + 3-hydroxypyruvate | intracellular | 2.6.1.45 | CTO_0472 | -
glycine synthase | glycine + (6S)-5,6,7,8-tetrahydrofolate + NAD(+) <-> NADH(2-) + CO(2) + NH4(+) + (6R)-5,10-methylenetetrahydrofolate | intracellular | 1.4.4.2, 1.8.1.4, 2.1.2.10 | CTO_0304 or MetaCyc_GJU4_588_MONOMER | -
(S)-malate:NAD+ oxidoreductase | H(+) + NADH(2-) + oxaloacetate <-> NAD(+) + (S)-malate | intracellular | 1.1.1.299, 1.1.1.37, 1.1.1.38 | CTO_0410 | -
hydrogen-peroxide:hydrogen-peroxide oxidoreductase | 2 H2O + dioxygen <-> 2 hydrogen peroxide | intracellular | 1.11.1.21, 1.11.1.6 | - | -

Genes: CTO_0410, CTO_0472, MetaCyc_GJU4_458_MONOMER, CTO_0304, MetaCyc_GJU4_588_MONOMER